A KEGG organism pathway
Organism: Francisella tularensis subsp. tularensis NE061598 (Prokaryotes > Bacteria > other Gammaproteobacteria > Francisella)
Projected from a reference pathway through KEGG orthologs, so not all of it need apply to this organism.

Reaction sequence 1
(1) 3-Phospho-D-glycerate <=> 3-Phosphonooxypyruvate. 3-Phospho-D-glycerate + NAD+ <=> 3-Phosphonooxypyruvate + NADH + H+ (R01513, EC 1.1.1.95). Catalysed by D-3-phosphoglycerate dehydrogenase / 2-oxoglutarate reductase: NE061598_07120.
(2) 3-Phosphonooxypyruvate <=> O-Phospho-L-serine. O-Phospho-L-serine + 2-Oxoglutarate <=> 3-Phosphonooxypyruvate + L-Glutamate (R04173, EC 2.6.1.52). Catalysed by phosphoserine aminotransferase: NE061598_03175.
(3) O-Phospho-L-serine => L-Serine. O-Phospho-L-serine + H2O <=> L-Serine + Orthophosphate (R00582, EC 3.1.3.3). Catalysed by phosphoserine phosphatase: NE061598_03240.

Reaction sequence 2
(1) Glycine + Lipoylprotein <=> [Protein]-S8-aminomethyldihydrolipoyllysine + CO2 (R03425, EC 1.4.4.2). Catalysed by glycine cleavage system P protein (glycine dehydrogenase) subunit 1: NE061598_02280; glycine cleavage system P protein (glycine dehydrogenase) subunit 2: NE061598_02285.
(2) [Protein]-S8-aminomethyldihydrolipoyllysine + Tetrahydrofolate <=> Dihydrolipoylprotein + 5,10-Methylenetetrahydrofolate + Ammonia (R04125, EC 2.1.2.10). Catalysed by glycine cleavage system T protein (aminomethyltransferase): gcvT (NE061598_02270).
(3) Dihydrolipoylprotein => Lipoylprotein. Dihydrolipoylprotein + NAD+ <=> Lipoylprotein + NADH + H+ (R03815, EC 1.8.1.4). Catalysed by dihydrolipoyl dehydrogenase: NE061598_08290.
(4) From the substrate of step 2: Glycine + Tetrahydrofolate => Ammonia + 5,10-Methylenetetrahydrofolate. Glycine + Tetrahydrofolate + NAD+ <=> 5,10-Methylenetetrahydrofolate + Ammonia + CO2 + NADH + H+ (R01221, EC 1.4.1.27). Catalysed by glycine cleavage system P protein (glycine dehydrogenase) subunit 1: NE061598_02280; glycine cleavage system P protein (glycine dehydrogenase) subunit 2: NE061598_02285; dihydrolipoyl dehydrogenase: NE061598_08290; glycine cleavage system T protein (aminomethyltransferase): gcvT; glycine cleavage system H protein: NE061598_02275, NE061598_04650.

Further reactions
* 4-Phospho-L-aspartate => L-Aspartate 4-semialdehyde. L-Aspartate 4-semialdehyde + Orthophosphate + NADP+ <=> 4-Phospho-L-aspartate + NADPH + H+ (R02291, EC 1.2.1.11). Catalysed by aspartate-semialdehyde dehydrogenase: NE061598_02360.
* O-Phospho-L-homoserine => L-Threonine. O-Phospho-L-homoserine + H2O <=> L-Threonine + Orthophosphate (R01466, EC 4.2.3.1). Catalysed by threonine synthase: NE061598_02390.
* Glycine <=> L-Serine. 5,10-Methylenetetrahydrofolate + Glycine + H2O <=> Tetrahydrofolate + L-Serine (R00945, EC 2.1.2.1). Catalysed by glycine hydroxymethyltransferase: glyA (NE061598_07180).
* L-Serine => Pyruvate. L-Serine <=> Pyruvate + Ammonia (R00220, EC 4.3.1.17). Catalysed by L-serine dehydratase: NE061598_03295.
* L-Threonine => L-2-Amino-3-oxobutanoic acid. L-Threonine + NAD+ <=> L-2-Amino-3-oxobutanoic acid + NADH + H+ (R01465, EC 1.1.1.103). Catalysed by threonine 3-dehydrogenase: tdh (NE061598_04065).
* L-Serine => Phosphatidylserine. CDP-diacylglycerol + L-Serine <=> CMP + Phosphatidylserine (R01800, EC 2.7.8.8). Catalysed by CDP-diacylglycerol---serine O-phosphatidyltransferase: NE061598_04785.
* L-Serine => L-Tryptophan. L-Serine + Indoleglycerol phosphate <=> L-Tryptophan + D-Glyceraldehyde 3-phosphate + H2O (R02722, EC 4.2.1.20). Catalysed by tryptophan synthase alpha chain: trpA (NE061598_10325); tryptophan synthase beta chain: NE061598_10330.
* 2-Phospho-D-glycerate <=> 3-Phospho-D-glycerate (R01518, EC 5.4.2.12). Catalysed by 2,3-bisphosphoglycerate-independent phosphoglycerate mutase: NE061598_09810.

Other genes on the map
* NE061598_04070: 2-amino-3-ketobutyrate coenzyme

This pathway is Glycine, serine and threonine metabolism - Francisella tularensis subsp. tularensis NE061598.
KEGG pathway ftr00260
Class: Metabolism > Amino acid metabolism

Modules complete in this genome
* Serine biosynthesis, glycerate-3P => serine (M00020)
* Glycine cleavage system (M00621)
